One subsystem of filtered-Reactions.tbl (DriesClose/Validation-PaRMMoSaHN), a genome-scale metabolic model of an organism or community that the file does not name: 3 reactions and 2 genes.

1. ATP:carbamate phosphotransferase, EC 2.7.2.2
   CO2 + NH3 + ATP <=> 2 H+ + ADP + Carbamoylphosphate  (cytosol)
   Genes: BPNJPA_11530 or BPNJPA_13505

2. ATP:carbamate phosphotransferase, EC 2.7.2.2
   ATP + Carbamate <=> ADP + Carbamoylphosphate  (cytosol)
   Genes: BPNJPA_11530 or BPNJPA_13505

3. Carbamoyl-phosphate:L-ornithine carbamoyltransferase, EC 2.1.3.3
   Carbamoylphosphate + Ornithine => H+ + Phosphate + Citrulline  (cytosol)

Subsystem: ARGDEGRAD-PWY2